E. coli iJR904 (bioasp/meneco-pp): Purine and Pyrimidine Biosynthesis
Organism: an organism or community that the file does not name
20 reactions.
The model file names no subsystems; reactions are grouped by the subsystem or pathway that their identifiers have in BiGG, VMH, KEGG or MetaCyc, so a group may be only a fragment of its pathway.

1. Phosphoribosylaminoimidazole carboxylase (mutase rxn) (AIRC3), EC 5.4.99.18
   5-amino-1-(5-phospho-D-ribosyl)imidazole-4-carboxylate <=> 5-phosphoribosyl-5-carboxyaminoimidazole  (cytosol)

2. Aspartate carbamoyltransferase (ASPCT), EC 2.1.3.2
   asp-L + Carbamoyl phosphate => H+ + Phosphate + N-Carbamoyl-L-aspartate  (cytosol)

3. Dihydroorotase (DHORTS), EC 3.5.2.3
   (S)-Dihydroorotate + H2O <=> H+ + N-Carbamoyl-L-aspartate  (cytosol)

4. CTP synthase (glutamine) (CTPS2), EC 6.3.4.2
   ATP C10H12N5O13P3 + gln-L + H2O + UTP C9H11N2O15P3 => ADP C10H12N5O10P2 + 2 H+ + glu-L + CTP C9H12N3O14P3 + Phosphate  (cytosol)

5. Dihydoorotic acid dehydrogenase (quinone8) (DHORD2)
   (S)-Dihydroorotate + Ubiquinone-8 => Orotate C5H3N2O4 + Ubiquinol-8  (cytosol)

6. Orotate phosphoribosyltransferase (ORPT), EC 2.4.2.10
   Orotidine 5'-phosphate + Diphosphate <=> Orotate C5H3N2O4 + 5-Phospho-alpha-D-ribose 1-diphosphate  (cytosol)

7. Glutamine phosphoribosyldiphosphate amidotransferase (GLUPRT), EC 2.4.2.14
   gln-L + H2O + 5-Phospho-alpha-D-ribose 1-diphosphate => glu-L + Diphosphate + 5-Phospho-beta-D-ribosylamine  (cytosol)

8. Phosphoribosylglycinamide synthase (PRAGSr), EC 6.3.4.13
   ATP C10H12N5O13P3 + Glycine + 5-Phospho-beta-D-ribosylamine <=> ADP C10H12N5O10P2 + H+ + N1-(5-Phospho-D-ribosyl)glycinamide + Phosphate  (cytosol)

9. Phosphoribosylglycinamide formyltransferase (GARFT), EC 2.1.2.2
   10-Formyltetrahydrofolate + N1-(5-Phospho-D-ribosyl)glycinamide <=> N2-Formyl-N1-(5-phospho-D-ribosyl)glycinamide + H+ + 5,6,7,8-Tetrahydrofolate  (cytosol)

10. GAR transformylase-T (GART), EC 2.1.2, 2.1.2.-
   ATP C10H12N5O13P3 + Formate + N1-(5-Phospho-D-ribosyl)glycinamide => N2-Formyl-N1-(5-phospho-D-ribosyl)glycinamide + ADP C10H12N5O10P2 + H+ + Phosphate  (cytosol)

11. Dihydroorotic acid (menaquinone-8) (DHORD5)
   (S)-Dihydroorotate + Menaquinone 8 => Menaquinol 8 + Orotate C5H3N2O4  (cytosol)

12. Phosphoribosylaminoimidazole synthase (PRAIS), EC 6.3.3.1
   ATP C10H12N5O13P3 + 2-(Formamido)-N1-(5-phospho-D-ribosyl)acetamidine => ADP C10H12N5O10P2 + 2 H+ + Phosphate + 5-amino-1-(5-phospho-D-ribosyl)imidazole  (cytosol)

13. Phosphoribosylaminoimidazolesuccinocarboxamide synthase (PRASCSi), EC 6.3.2.6
   5-amino-1-(5-phospho-D-ribosyl)imidazole-4-carboxylate + asp-L + ATP C10H12N5O13P3 => ADP C10H12N5O10P2 + H+ + Phosphate + (S)-2-[5-Amino-1-(5-phospho-D-ribosyl)imidazole-4-carboxamido]succinate  (cytosol)

14. Adenylsuccinate lyase (ADSL1r), EC 4.3.2.2
   N6-(1,2-Dicarboxyethyl)-AMP <=> Fumarate + AMP C10H12N5O7P  (cytosol)

15. Fumarate dependent DHORD (DHORDfum), EC 1.3.98.1
   (S)-Dihydroorotate + Fumarate => Succinate + Orotate C5H3N2O4  (cytosol)

16. Adenylosuccinate synthase (ADSS), EC 6.3.4.4
   asp-L + GTP C10H12N5O14P3 + IMP C10H11N4O8P => 2 H+ + Phosphate + N6-(1,2-Dicarboxyethyl)-AMP + GDP C10H12N5O11P2  (cytosol)

17. GMP reductase (GMPR), EC 1.7.1.7
   GMP C10H12N5O8P + 2 H+ + Nicotinamide adenine dinucleotide phosphate - reduced => IMP C10H11N4O8P + Nicotinamide adenine dinucleotide phosphate + Ammonium  (cytosol)

18. IMP cyclohydrolase (IMPC), EC 2.1.2.3, 3.5.4.10
   H2O + IMP C10H11N4O8P <=> 5-Formamido-1-(5-phospho-D-ribosyl)imidazole-4-carboxamide  (cytosol)

19. IMP dehydrogenase (IMPD), EC 1.1.1.205
   H2O + IMP C10H11N4O8P + Nicotinamide adenine dinucleotide => H+ + Xanthosine 5'-phosphate + Nicotinamide adenine dinucleotide - reduced  (cytosol)

20. GMP synthase (GMPS2), EC 6.3.5.2
   ATP C10H12N5O13P3 + gln-L + H2O + Xanthosine 5'-phosphate => 2 H+ + GMP C10H12N5O8P + glu-L + Diphosphate + AMP C10H12N5O7P  (cytosol)